One subsystem of Pseudomonas aeruginosa PAO1 (ModelSEED/ProjectNotebooks), a genome-scale metabolic model of Pseudomonas aeruginosa PAO1: 15 reactions and 18 genes.
The model file names no subsystems; reactions are grouped by the subsystem or pathway that their identifiers have in BiGG, VMH, KEGG or MetaCyc, so a group may be only a fragment of its pathway.

reaction | equation | compartment | EC | gene rule | PMID
ATP:D-ribose 5-phosphotransferase | D-Ribose + ATP <-> ADP + ribose-5-phosphate | cytosol | 2.7.1.15 | peg_1950 | -
ATP:D-ribose-5-phosphate pyrophosphotransferase | ATP + ribose-5-phosphate <-> AMP + PRPP | cytosol | 2.7.6.1 | peg_4669 | -
D-Ribose-5-phosphate ketol-isomerase | ribose-5-phosphate <-> D-Ribulose5-phosphate | cytosol | 5.3.1.6 | peg_331 | -
D-Ribulose-5-phosphate 3-epimerase | D-Ribulose5-phosphate <-> D-Xylulose5-phosphate | cytosol | 5.1.3.1 | peg_608 | -
Sedoheptulose-7-phosphate:D-glyceraldehyde-3-phosphate | Sedoheptulose7-phosphate + Glyceraldehyde3-phosphate <-> ribose-5-phosphate + D-Xylulose5-phosphate | cytosol | 2.2.1.1 | peg_549 | -
D-Xylulose 5-phosphate D-glyceraldehyde-3-phosphate-lyase | D-Xylulose5-phosphate + H+ + Phosphate -> H2O + Glyceraldehyde3-phosphate + Acetylphosphate | cytosol | 4.1.2.22, 4.1.2.9 | peg_3613 | -
Sedoheptulose-7-phosphate:D-glyceraldehyde-3-phosphate | Sedoheptulose7-phosphate + Glyceraldehyde3-phosphate <-> D-Erythrose4-phosphate + D-fructose-6-phosphate | cytosol | 2.2.1.2 | peg_2796 | -
2-dehydro-3-deoxy-D-gluconate-6-phosphate | 2-Keto-3-deoxy-6-phosphogluconate <-> Glyceraldehyde3-phosphate + Pyruvate | cytosol | 4.1.2.-, 4.1.2.14 | peg_3131 or peg_3181 | -
ATP:D-Gluconate 6-phosphotransferase | ATP + GLCN <-> ADP + 6-Phospho-D-gluconate | cytosol | 2.7.1.12 | peg_2321 | -
6-Phospho-D-glucono-1,5-lactone lactonohydrolase | 6-phospho-D-glucono-1-5-lactone + H2O <-> 6-Phospho-D-gluconate + H+ | cytosol | 3.1.1.31 | peg_3182 | -
6-Phospho-D-gluconate hydro-lyase | 6-Phospho-D-gluconate -> 2-Keto-3-deoxy-6-phosphogluconate + H2O | cytosol | 4.2.1.12 | peg_3194 | -
D-Gluconate:(acceptor) 2-oxidoreductase | GLCN + FAD <-> 2-Dehydro-D-gluconate + FADH2 | cytosol | 1.1.99.3 | peg_2265 and peg_2264 and peg_2266 | -
D-gluconate:NADP+ oxidoreductase | NADP + GLCN <-> 2-Dehydro-D-gluconate + H+ + NADPH | cytosol | 1.1.1.215 | peg_3895 | -
Deoxyribokinase | ADP + deoxyribose-5-phosphate <-> Thyminose + ATP | cytosol | 2.7.1.15 | peg_1950 | -
beta-D-Glucose-6-phosphate:NADP+ 1-oxoreductase | NADP + beta-D-Glucose 6-phosphate <-> 6-phospho-D-glucono-1-5-lactone + H+ + NADPH | cytosol | 1.1.1.49 | peg_5436 or peg_3183 | -

Genes: peg_3182, peg_3194, peg_2796, peg_4669, peg_1950, peg_331, peg_549, peg_3131, peg_3181, peg_2321, peg_2265, peg_2264, peg_2266, peg_3895, peg_5436, peg_3183, peg_608, peg_3613

Subsystem: Pentose phosphate pathway